Glycine, serine, alanine, and threonine metabolism in Paenibacillus alvei DSM 29
Subsystem of AGORA 1.03 Paenibacillus alvei DSM 29, a genome-scale metabolic model of Paenibacillus alvei DSM 29. It holds 17 reactions and 30 genes.

1. aspartate kinase, irreversible (ASPKi)
   L-aspartate(1-) + ATP -> 4-Phospho-L-aspartate + ADP  (cytosol)
   Genes: 1206781.3.peg.2699 or 1206781.3.peg.5234

2. aspartate-semialdehyde dehydrogenase (ASAD), EC 1.2.1.11
   L-Aspartate 4-semialdehyde + NADP+ + phosphate <-> 4-Phospho-L-aspartate + H+ + NADPH  (cytosol)
   Genes: 1206781.3.peg.5235

3. choline dehydrogenase (CHOLD), EC 1.1.1, 1.1.1.1
   Choline + NAD+ -> betaine aldehyde + H+ + NADH  (cytosol)
   Genes: (g.25496.CDS.1711 or g.25496.CDS.5634 or g.25496.CDS.5756) or (g.25496.CDS.4323 or g.25496.CDS.2826 or g.25496.CDS.2430 or g.25496.CDS.4900 or g.25496.CDS.267)

4. homoserine dehydrogenase (NADH) (HSDx)
   L-homoserine + NAD+ <-> L-Aspartate 4-semialdehyde + H+ + NADH  (cytosol)
   Genes: 1206781.3.peg.3098

5. homoserine dehydrogenase (NADPH) (HSDy), EC 1.1.1.3
   L-homoserine + NADP+ <-> L-Aspartate 4-semialdehyde + H+ + NADPH  (cytosol)
   Genes: 1206781.3.peg.3098

6. homoserine kinase (HSK), EC 2.7.1.39
   ATP + L-homoserine -> ADP + H+ + O-phosphonato-L-homoserine(2-)  (cytosol)
   Genes: 1206781.3.peg.3100 or 1206781.3.peg.5503

7. Threonine Synthase (THRS), EC 4.2.3.1
   H2O + O-phosphonato-L-homoserine(2-) -> phosphate + L-threonine  (cytosol)
   Genes: 1206781.3.peg.1243 or 1206781.3.peg.3099

8. L-threonine dehydrogenase (THRD), EC 1.1.1.103
   NAD+ + L-threonine -> L-2-amino-3-oxobutanoic acid + H+ + NADH  (cytosol)
   Genes: 1206781.3.peg.448

9. glycine C-acetyltransferase (GLYAT), EC 2.3.1.29, 2.3.1.37
   Acetyl-CoA + Glycine <-> L-2-amino-3-oxobutanoic acid + CoA  (cytosol)
   Genes: 1206781.3.peg.447

10. L-Threonine Deaminase (THRD_L), EC 4.3.1.19
   L-threonine -> 2-Oxobutanoate + Ammonium  (cytosol)
   Genes: 1206781.3.peg.1674

11. 3-Phospho-D-glycerateNAD+ 2-oxidoreductase (PGCDr)
   3-Phospho-D-glycerate + NAD+ <-> 3-phosphonatooxypyruvate(3-) + H+ + NADH  (cytosol)
   Genes: 1206781.3.peg.165 or 1206781.3.peg.2796

12. Phosphoserine Transaminase (PSERT), EC 2.6.1.52
   3-phosphonatooxypyruvate(3-) + L-glutamate(1-) -> 2-Oxoglutarate + O-Phospho-L-serine  (cytosol)
   Genes: 1206781.3.peg.6481

13. Phosphoserine Phosphatase (L-Serine) (PSP_L), EC 3.1.3.3
   H2O + O-Phospho-L-serine -> phosphate + L-serine  (cytosol)

14. Glycine Hydroxymethyltransferase, Reversible (GHMT2r), EC 2.1.2.1
   L-serine + 5,6,7,8-Tetrahydrofolate <-> Glycine + H2O + 5,10-Methylenetetrahydrofolate  (cytosol)
   Genes: 1206781.3.peg.1616

15. glycine-cleavage complex (GCCa), EC 1.4.4.2
   Glycine + H+ + Lipoylprotein -> S-Aminomethyldihydrolipoylprotein + CO2  (cytosol)
   Genes: (g.25496.CDS.4327 or g.25496.CDS.5545) or (g.25496.CDS.5949 or g.25496.CDS.4769)

16. glycine cleavage complex (GCCb), EC 2.1.2.10
   S-Aminomethyldihydrolipoylprotein + 5,6,7,8-Tetrahydrofolate -> Dihydrolipolprotein + 5,10-Methylenetetrahydrofolate + Ammonium  (cytosol)
   Genes: (g.25496.CDS.4812 and g.25496.CDS.4587) or g.25496.CDS.137

17. glycine-cleavage complex (GCCc), EC 1.8.1.4
   Dihydrolipolprotein + NAD+ -> H+ + Lipoylprotein + NADH  (cytosol)
   Genes: (unknown gene and g.25496.CDS.4812) or ((g.25496.CDS.5545 or g.25496.CDS.4327) and (g.25496.CDS.4769 or g.25496.CDS.5949) and g.25496.CDS.4812)

Genes: 1206781.3.peg.5235, 1206781.3.peg.2699, 1206781.3.peg.5234, g.25496.CDS.1711, g.25496.CDS.5634, g.25496.CDS.5756, g.25496.CDS.4323, g.25496.CDS.2826, g.25496.CDS.2430, g.25496.CDS.4900, g.25496.CDS.267, g.25496.CDS.4327, g.25496.CDS.5545, g.25496.CDS.5949, g.25496.CDS.4769, g.25496.CDS.4812, g.25496.CDS.4587, g.25496.CDS.137, 1206781.3.peg.1616, 1206781.3.peg.447, 1206781.3.peg.3098, 1206781.3.peg.3100, 1206781.3.peg.5503, 1206781.3.peg.165, 1206781.3.peg.2796, 1206781.3.peg.6481, 1206781.3.peg.448, 1206781.3.peg.1674, 1206781.3.peg.1243, 1206781.3.peg.3099